# De Novo Triacylglycerol Biosynthesis TG(i-24:0/15:0/17:0) (SMP0111726, PW112769)

Organism: Bos taurus
Category: Metabolic
Propagated by homology from PW043476

## Summary
A triglyceride (TG, triacylglycerol, TAG, or triacylglyceride) is an ester derived from glycerol and three fatty acids. Triglycerides are the main constituents of body fat in humans and other animals, as well as vegetable fat. They are also present in the blood to enable the bidirectional transference of adipose fat and blood glucose from the liver, and are a major component of human skin oils (Wikipedia). De novo biosynthesis of triglycerides is also known as the phosphatidic acid pathway, and it is mainly associated with the liver and adipose tissue. All membrane-localized enzymes are coloured dark green in the image. First, dihydroxyacetone phosphate (or glycerone phosphate) from glycolysis is used by the cytosolic enzyme glycerol-3-phosphate dehydrogenase [NAD(+)] to synthesize sn-glycerol 3-phosphate. Second, the mitochondrial outer membrane enzyme glycerol-3-phosphate acyltransferase esterifies an acyl-group to the sn-1 position of sn-glycerol 3-phosphate to form 1-acyl-sn-glycerol 3-phosphate (lysophosphatidic acid or LPA). The next three steps are localized to the endoplasmic reticulum membrane. The enzyme 1-acyl-sn-glycerol-3-phosphate acyltransferase converts LPA into phosphatidic acid (1,2-diacyl-sn-glycerol 3-phosphate) by esterifying an acyl-group to the sn-2 position of the glycerol backbone. Next, magnesium-dependent phosphatidate phosphatase catalyzes the conversion of phosphatidic acid into diacylglycerol. Last, the enzyme diacylglycerol O-acyltransferase synthesizes triacylglycerol from diacylglycerol and a fatty acyl-CoA.

## Reactions
1. NADH + Dihydroxyacetone phosphate + Hydrogen Ion => NAD + Glycerol 3-phosphate; catalysed by Glycerol-3-phosphate dehydrogenase [NAD(+)], cytoplasmic (GPD1)
2. Isotetracosanoyl-CoA + Glycerol 3-phosphate => Coenzyme A + LPA(i-24:0/0:0); catalysed by Dihydroxyacetone phosphate acyltransferase (GNPAT)
3. Transport: LPA(i-24:0/0:0) [Mitochondrial Outer Membrane] => LPA(i-24:0/0:0) [Endoplasmic Reticulum Membrane]
4. Pentadecanoyl-CoA + LPA(i-24:0/0:0) => Coenzyme A + PA(i-24:0/15:0); catalysed by 1-acyl-sn-glycerol-3-phosphate acyltransferase alpha (AGPAT1)
5. Water + PA(i-24:0/15:0) => DG(i-24:0/15:0/0:0) + Phosphate; catalysed by Lipin 1 (LPIN1)
6. Heptadecanoyl-CoA + DG(i-24:0/15:0/0:0) => Coenzyme A + TG(i-24:0/15:0/17:0); catalysed by Diacylglycerol O-acyltransferase 1 (DGAT1)

## Linked pathways
Glycolysis via Dihydroxyacetone phosphate

## Proteins
Glycerol-3-phosphate dehydrogenase [NAD(+)], cytoplasmic (GPD1, Q5EA88); Dihydroxyacetone phosphate acyltransferase (GNPAT, A4IF87); Lipin 1 (LPIN1, E1BPE8); Diacylglycerol O-acyltransferase 1 (DGAT1, Q8MK44); 1-acyl-sn-glycerol-3-phosphate acyltransferase alpha (AGPAT1, Q95JH2)

## Metabolites
Coenzyme A; DG(i-24:0/15:0/0:0); Dihydroxyacetone phosphate; Glycerol 3-phosphate; Heptadecanoyl-CoA; Hydrogen Ion; Isotetracosanoyl-CoA; LPA(i-24:0/0:0); NAD; NADH; PA(i-24:0/15:0); Pentadecanoyl-CoA; Phosphate; TG(i-24:0/15:0/17:0); Water

## References
PMID 8944226